Phosphatidate phosphatase (Lipin 1, LPIN1, UniProt E1BPE8) (part 2 of 3)

Organism: not recorded

Reactions catalysed
PA(18:3(6Z,9Z,12Z)/20:3(5Z,8Z,11Z)) + Water => DG(18:3(6Z,9Z,12Z)/20:3(5Z,8Z,11Z)/0:0) + Phosphate
PA(18:3(6Z,9Z,12Z)/20:3(8Z,11Z,14Z)) + Water => DG(18:3(6Z,9Z,12Z)/20:3(8Z,11Z,14Z)/0:0) + Phosphate
PA(18:3(6Z,9Z,12Z)/20:4(5Z,8Z,11Z,14Z)) + Water => DG(18:3(6Z,9Z,12Z)/20:4(5Z,8Z,11Z,14Z)/0:0) + Phosphate
PA(18:3(6Z,9Z,12Z)/20:4(8Z,11Z,14Z,17Z)) + Water => DG(18:3(6Z,9Z,12Z)/20:4(8Z,11Z,14Z,17Z)/0:0) + Phosphate
PA(18:3(6Z,9Z,12Z)/20:5(5Z,8Z,11Z,14Z,17Z)) + Water => DG(18:3(6Z,9Z,12Z)/20:5(5Z,8Z,11Z,14Z,17Z)/0:0) + Phosphate
PA(18:3(6Z,9Z,12Z)/22:0) + Water => DG(18:3(6Z,9Z,12Z)/22:0/0:0) + Phosphate
PA(18:3(6Z,9Z,12Z)/22:1(13Z)) + Water => DG(18:3(6Z,9Z,12Z)/22:1(13Z)/0:0) + Phosphate
PA(18:3(6Z,9Z,12Z)/22:2(13Z,16Z)) + Water => DG(18:3(6Z,9Z,12Z)/22:2(13Z,16Z)/0:0) + Phosphate
PA(18:3(6Z,9Z,12Z)/22:4(7Z,10Z,13Z,16Z)) + Water => DG(18:3(6Z,9Z,12Z)/22:4(7Z,10Z,13Z,16Z)/0:0) + Phosphate
PA(18:3(6Z,9Z,12Z)/22:5(4Z,7Z,10Z,13Z,16Z)) + Water => DG(18:3(6Z,9Z,12Z)/22:5(4Z,7Z,10Z,13Z,16Z)/0:0) + Phosphate
PA(18:3(6Z,9Z,12Z)/22:5(7Z,10Z,13Z,16Z,19Z)) + Water => DG(18:3(6Z,9Z,12Z)/22:5(7Z,10Z,13Z,16Z,19Z)/0:0) + Phosphate
PA(18:3(6Z,9Z,12Z)/22:6(4Z,7Z,10Z,13Z,16Z,19Z)) + Water => DG(18:3(6Z,9Z,12Z)/22:6(4Z,7Z,10Z,13Z,16Z,19Z)/0:0) + Phosphate
PA(18:3(6Z,9Z,12Z)/24:0) + Water => DG(18:3(6Z,9Z,12Z)/24:0/0:0) + Phosphate
PA(18:3(6Z,9Z,12Z)/24:1(15Z)) + Water => DG(18:3(6Z,9Z,12Z)/24:1(15Z)/0:0) + Phosphate
PA(18:3(9Z,12Z,15Z)/18:3(9Z,12Z,15Z)) + Water => DG(18:3(9Z,12Z,15Z)/18:3(9Z,12Z,15Z)/0:0) + Phosphate
PA(18:3(9Z,12Z,15Z)/18:4(6Z,9Z,12Z,15Z)) + Water => DG(18:3(9Z,12Z,15Z)/18:4(6Z,9Z,12Z,15Z)/0:0) + Phosphate
PA(18:3(9Z,12Z,15Z)/20:0) + Water => DG(18:3(9Z,12Z,15Z)/20:0/0:0) + Phosphate
PA(18:3(9Z,12Z,15Z)/20:1(11Z)) + Water => DG(18:3(9Z,12Z,15Z)/20:1(11Z)/0:0) + Phosphate
PA(18:3(9Z,12Z,15Z)/20:2(11Z,14Z)) + Water => DG(18:3(9Z,12Z,15Z)/20:2(11Z,14Z)/0:0) + Phosphate
PA(18:3(9Z,12Z,15Z)/20:3(5Z,8Z,11Z)) + Water => DG(18:3(9Z,12Z,15Z)/20:3(5Z,8Z,11Z)/0:0) + Phosphate
PA(18:3(9Z,12Z,15Z)/20:3(8Z,11Z,14Z)) + Water => DG(18:3(9Z,12Z,15Z)/20:3(8Z,11Z,14Z)/0:0) + Phosphate
PA(18:3(9Z,12Z,15Z)/20:4(5Z,8Z,11Z,14Z)) + Water => DG(18:3(9Z,12Z,15Z)/20:4(5Z,8Z,11Z,14Z)/0:0) + Phosphate
PA(18:3(9Z,12Z,15Z)/20:4(8Z,11Z,14Z,17Z)) + Water => DG(18:3(9Z,12Z,15Z)/20:4(8Z,11Z,14Z,17Z)/0:0) + Phosphate
PA(18:3(9Z,12Z,15Z)/20:5(5Z,8Z,11Z,14Z,17Z)) + Water => DG(18:3(9Z,12Z,15Z)/20:5(5Z,8Z,11Z,14Z,17Z)/0:0) + Phosphate
PA(18:3(9Z,12Z,15Z)/22:0) + Water => DG(18:3(9Z,12Z,15Z)/22:0/0:0) + Phosphate
PA(18:3(9Z,12Z,15Z)/22:1(13Z)) + Water => DG(18:3(9Z,12Z,15Z)/22:1(13Z)/0:0) + Phosphate
PA(18:3(9Z,12Z,15Z)/22:2(13Z,16Z)) + Water => DG(18:3(9Z,12Z,15Z)/22:2(13Z,16Z)/0:0) + Phosphate
PA(18:3(9Z,12Z,15Z)/22:4(7Z,10Z,13Z,16Z)) + Water => DG(18:3(9Z,12Z,15Z)/22:4(7Z,10Z,13Z,16Z)/0:0) + Phosphate
PA(18:3(9Z,12Z,15Z)/22:5(4Z,7Z,10Z,13Z,16Z)) + Water => DG(18:3(9Z,12Z,15Z)/22:5(4Z,7Z,10Z,13Z,16Z)/0:0) + Phosphate
PA(18:3(9Z,12Z,15Z)/22:5(7Z,10Z,13Z,16Z,19Z)) + Water => DG(18:3(9Z,12Z,15Z)/22:5(7Z,10Z,13Z,16Z,19Z)/0:0) + Phosphate
PA(18:3(9Z,12Z,15Z)/22:6(4Z,7Z,10Z,13Z,16Z,19Z)) + Water => DG(18:3(9Z,12Z,15Z)/22:6(4Z,7Z,10Z,13Z,16Z,19Z)/0:0) + Phosphate
PA(18:3(9Z,12Z,15Z)/24:0) + Water => DG(18:3(9Z,12Z,15Z)/24:0/0:0) + Phosphate
PA(18:3(9Z,12Z,15Z)/24:1(15Z)) + Water => DG(18:3(9Z,12Z,15Z)/24:1(15Z)/0:0) + Phosphate
PA(18:4(6Z,9Z,12Z,15Z)/18:4(6Z,9Z,12Z,15Z)) + Water => DG(18:4(6Z,9Z,12Z,15Z)/18:4(6Z,9Z,12Z,15Z)/0:0) + Phosphate
PA(18:4(6Z,9Z,12Z,15Z)/20:0) + Water => DG(18:4(6Z,9Z,12Z,15Z)/20:0/0:0) + Phosphate
PA(18:4(6Z,9Z,12Z,15Z)/20:1(11Z)) + Water => DG(18:4(6Z,9Z,12Z,15Z)/20:1(11Z)/0:0) + Phosphate
PA(18:4(6Z,9Z,12Z,15Z)/20:2(11Z,14Z)) + Water => DG(18:4(6Z,9Z,12Z,15Z)/20:2(11Z,14Z)/0:0) + Phosphate
PA(18:4(6Z,9Z,12Z,15Z)/20:3(5Z,8Z,11Z)) + Water => DG(18:4(6Z,9Z,12Z,15Z)/20:3(5Z,8Z,11Z)/0:0) + Phosphate
PA(18:4(6Z,9Z,12Z,15Z)/20:3(8Z,11Z,14Z)) + Water => DG(18:4(6Z,9Z,12Z,15Z)/20:3(8Z,11Z,14Z)/0:0) + Phosphate
PA(18:4(6Z,9Z,12Z,15Z)/20:4(5Z,8Z,11Z,14Z)) + Water => DG(18:4(6Z,9Z,12Z,15Z)/20:4(5Z,8Z,11Z,14Z)/0:0) + Phosphate
PA(18:4(6Z,9Z,12Z,15Z)/20:4(8Z,11Z,14Z,17Z)) + Water => DG(18:4(6Z,9Z,12Z,15Z)/20:4(8Z,11Z,14Z,17Z)/0:0) + Phosphate
PA(18:4(6Z,9Z,12Z,15Z)/20:5(5Z,8Z,11Z,14Z,17Z)) + Water => DG(18:4(6Z,9Z,12Z,15Z)/20:5(5Z,8Z,11Z,14Z,17Z)/0:0) + Phosphate
PA(18:4(6Z,9Z,12Z,15Z)/22:0) + Water => DG(18:4(6Z,9Z,12Z,15Z)/22:0/0:0) + Phosphate
PA(18:4(6Z,9Z,12Z,15Z)/22:1(13Z)) + Water => DG(18:4(6Z,9Z,12Z,15Z)/22:1(13Z)/0:0) + Phosphate
PA(18:4(6Z,9Z,12Z,15Z)/22:2(13Z,16Z)) + Water => DG(18:4(6Z,9Z,12Z,15Z)/22:2(13Z,16Z)/0:0) + Phosphate
PA(18:4(6Z,9Z,12Z,15Z)/22:4(7Z,10Z,13Z,16Z)) + Water => DG(18:4(6Z,9Z,12Z,15Z)/22:4(7Z,10Z,13Z,16Z)/0:0) + Phosphate
PA(18:4(6Z,9Z,12Z,15Z)/22:5(4Z,7Z,10Z,13Z,16Z)) + Water => DG(18:4(6Z,9Z,12Z,15Z)/22:5(4Z,7Z,10Z,13Z,16Z)/0:0) + Phosphate
PA(18:4(6Z,9Z,12Z,15Z)/22:5(7Z,10Z,13Z,16Z,19Z)) + Water => DG(18:4(6Z,9Z,12Z,15Z)/22:5(7Z,10Z,13Z,16Z,19Z)/0:0) + Phosphate
PA(18:4(6Z,9Z,12Z,15Z)/22:6(4Z,7Z,10Z,13Z,16Z,19Z)) + Water => DG(18:4(6Z,9Z,12Z,15Z)/22:6(4Z,7Z,10Z,13Z,16Z,19Z)/0:0) + Phosphate
PA(18:4(6Z,9Z,12Z,15Z)/24:0) + Water => DG(18:4(6Z,9Z,12Z,15Z)/24:0/0:0) + Phosphate
PA(18:4(6Z,9Z,12Z,15Z)/24:1(15Z)) + Water => DG(18:4(6Z,9Z,12Z,15Z)/24:1(15Z)/0:0) + Phosphate
PA(20:0/20:0) + Water => DG(20:0/20:0/0:0) + Phosphate
PA(20:0/20:1(11Z)) + Water => DG(20:0/20:1(11Z)/0:0) + Phosphate
PA(20:0/20:2(11Z,14Z)) + Water => DG(20:0/20:2(11Z,14Z)/0:0) + Phosphate
PA(20:0/20:3(5Z,8Z,11Z)) + Water => DG(20:0/20:3(5Z,8Z,11Z)/0:0) + Phosphate
PA(20:0/20:3(8Z,11Z,14Z)) + Water => DG(20:0/20:3(8Z,11Z,14Z)/0:0) + Phosphate
PA(20:0/20:4(5Z,8Z,11Z,14Z)) + Water => DG(20:0/20:4(5Z,8Z,11Z,14Z)/0:0) + Phosphate
PA(20:0/20:4(8Z,11Z,14Z,17Z)) + Water => DG(20:0/20:4(8Z,11Z,14Z,17Z)/0:0) + Phosphate
PA(20:0/20:5(5Z,8Z,11Z,14Z,17Z)) + Water => DG(20:0/20:5(5Z,8Z,11Z,14Z,17Z)/0:0) + Phosphate
PA(20:0/22:0) + Water => DG(20:0/22:0/0:0) + Phosphate
PA(20:0/22:1(13Z)) + Water => DG(20:0/22:1(13Z)/0:0) + Phosphate
PA(20:0/22:2(13Z,16Z)) + Water => DG(20:0/22:2(13Z,16Z)/0:0) + Phosphate
PA(20:0/22:4(7Z,10Z,13Z,16Z)) + Water => DG(20:0/22:4(7Z,10Z,13Z,16Z)/0:0) + Phosphate
PA(20:0/22:5(4Z,7Z,10Z,13Z,16Z)) + Water => DG(20:0/22:5(4Z,7Z,10Z,13Z,16Z)/0:0) + Phosphate
PA(20:0/22:5(7Z,10Z,13Z,16Z,19Z)) + Water => DG(20:0/22:5(7Z,10Z,13Z,16Z,19Z)/0:0) + Phosphate
PA(20:0/22:6(4Z,7Z,10Z,13Z,16Z,19Z)) + Water => DG(20:0/22:6(4Z,7Z,10Z,13Z,16Z,19Z)/0:0) + Phosphate
PA(20:0/24:0) + Water => DG(20:0/24:0/0:0) + Phosphate
PA(20:0/24:1(15Z)) + Water => DG(20:0/24:1(15Z)/0:0) + Phosphate
PA(20:1(11Z)/20:1(11Z)) + Water => DG(20:1(11Z)/20:1(11Z)/0:0) + Phosphate
PA(20:1(11Z)/20:2(11Z,14Z)) + Water => DG(20:1(11Z)/20:2(11Z,14Z)/0:0) + Phosphate
PA(20:1(11Z)/20:3(5Z,8Z,11Z)) + Water => DG(20:1(11Z)/20:3(5Z,8Z,11Z)/0:0) + Phosphate
PA(20:1(11Z)/20:3(8Z,11Z,14Z)) + Water => DG(20:1(11Z)/20:3(8Z,11Z,14Z)/0:0) + Phosphate
PA(20:1(11Z)/20:4(5Z,8Z,11Z,14Z)) + Water => DG(20:1(11Z)/20:4(5Z,8Z,11Z,14Z)/0:0) + Phosphate
PA(20:1(11Z)/20:4(8Z,11Z,14Z,17Z)) + Water => DG(20:1(11Z)/20:4(8Z,11Z,14Z,17Z)/0:0) + Phosphate
PA(20:1(11Z)/20:5(5Z,8Z,11Z,14Z,17Z)) + Water => DG(20:1(11Z)/20:5(5Z,8Z,11Z,14Z,17Z)/0:0) + Phosphate
PA(20:1(11Z)/22:0) + Water => DG(20:1(11Z)/22:0/0:0) + Phosphate
PA(20:1(11Z)/22:1(13Z)) + Water => DG(20:1(11Z)/22:1(13Z)/0:0) + Phosphate
PA(20:1(11Z)/22:2(13Z,16Z)) + Water => DG(20:1(11Z)/22:2(13Z,16Z)/0:0) + Phosphate
PA(20:1(11Z)/22:4(7Z,10Z,13Z,16Z)) + Water => DG(20:1(11Z)/22:4(7Z,10Z,13Z,16Z)/0:0) + Phosphate
PA(20:1(11Z)/22:5(4Z,7Z,10Z,13Z,16Z)) + Water => DG(20:1(11Z)/22:5(4Z,7Z,10Z,13Z,16Z)/0:0) + Phosphate
PA(20:1(11Z)/22:5(7Z,10Z,13Z,16Z,19Z)) + Water => DG(20:1(11Z)/22:5(7Z,10Z,13Z,16Z,19Z)/0:0) + Phosphate
PA(20:1(11Z)/22:6(4Z,7Z,10Z,13Z,16Z,19Z)) + Water => DG(20:1(11Z)/22:6(4Z,7Z,10Z,13Z,16Z,19Z)/0:0) + Phosphate
PA(20:1(11Z)/24:0) + Water => DG(20:1(11Z)/24:0/0:0) + Phosphate
PA(20:1(11Z)/24:1(15Z)) + Water => DG(20:1(11Z)/24:1(15Z)/0:0) + Phosphate
PA(20:2(11Z,14Z)/20:2(11Z,14Z)) + Water => DG(20:2(11Z,14Z)/20:2(11Z,14Z)/0:0) + Phosphate
PA(20:2(11Z,14Z)/20:3(5Z,8Z,11Z)) + Water => DG(20:2(11Z,14Z)/20:3(5Z,8Z,11Z)/0:0) + Phosphate
PA(20:2(11Z,14Z)/20:3(8Z,11Z,14Z)) + Water => DG(20:2(11Z,14Z)/20:3(8Z,11Z,14Z)/0:0) + Phosphate
PA(20:2(11Z,14Z)/20:4(5Z,8Z,11Z,14Z)) + Water => DG(20:2(11Z,14Z)/20:4(5Z,8Z,11Z,14Z)/0:0) + Phosphate
PA(20:2(11Z,14Z)/20:4(8Z,11Z,14Z,17Z)) + Water => DG(20:2(11Z,14Z)/20:4(8Z,11Z,14Z,17Z)/0:0) + Phosphate
PA(20:2(11Z,14Z)/20:5(5Z,8Z,11Z,14Z,17Z)) + Water => DG(20:2(11Z,14Z)/20:5(5Z,8Z,11Z,14Z,17Z)/0:0) + Phosphate
PA(20:2(11Z,14Z)/22:0) + Water => DG(20:2(11Z,14Z)/22:0/0:0) + Phosphate
PA(20:2(11Z,14Z)/22:1(13Z)) + Water => DG(20:2(11Z,14Z)/22:1(13Z)/0:0) + Phosphate
PA(20:2(11Z,14Z)/22:2(13Z,16Z)) + Water => DG(20:2(11Z,14Z)/22:2(13Z,16Z)/0:0) + Phosphate
PA(20:2(11Z,14Z)/22:4(7Z,10Z,13Z,16Z)) + Water => DG(20:2(11Z,14Z)/22:4(7Z,10Z,13Z,16Z)/0:0) + Phosphate
PA(20:2(11Z,14Z)/22:5(4Z,7Z,10Z,13Z,16Z)) + Water => DG(20:2(11Z,14Z)/22:5(4Z,7Z,10Z,13Z,16Z)/0:0) + Phosphate
PA(20:2(11Z,14Z)/22:5(7Z,10Z,13Z,16Z,19Z)) + Water => DG(20:2(11Z,14Z)/22:5(7Z,10Z,13Z,16Z,19Z)/0:0) + Phosphate
PA(20:2(11Z,14Z)/22:6(4Z,7Z,10Z,13Z,16Z,19Z)) + Water => DG(20:2(11Z,14Z)/22:6(4Z,7Z,10Z,13Z,16Z,19Z)/0:0) + Phosphate
PA(20:2(11Z,14Z)/24:0) + Water => DG(20:2(11Z,14Z)/24:0/0:0) + Phosphate
PA(20:2(11Z,14Z)/24:1(15Z)) + Water => DG(20:2(11Z,14Z)/24:1(15Z)/0:0) + Phosphate
PA(20:3(5Z,8Z,11Z)/20:3(5Z,8Z,11Z)) + Water => DG(20:3(5Z,8Z,11Z)/20:3(5Z,8Z,11Z)/0:0) + Phosphate
PA(20:3(5Z,8Z,11Z)/20:3(8Z,11Z,14Z)) + Water => DG(20:3(5Z,8Z,11Z)/20:3(8Z,11Z,14Z)/0:0) + Phosphate
PA(20:3(5Z,8Z,11Z)/20:4(5Z,8Z,11Z,14Z)) + Water => DG(20:3(5Z,8Z,11Z)/20:4(5Z,8Z,11Z,14Z)/0:0) + Phosphate
PA(20:3(5Z,8Z,11Z)/20:4(8Z,11Z,14Z,17Z)) + Water => DG(20:3(5Z,8Z,11Z)/20:4(8Z,11Z,14Z,17Z)/0:0) + Phosphate
PA(20:3(5Z,8Z,11Z)/20:5(5Z,8Z,11Z,14Z,17Z)) + Water => DG(20:3(5Z,8Z,11Z)/20:5(5Z,8Z,11Z,14Z,17Z)/0:0) + Phosphate
PA(20:3(5Z,8Z,11Z)/22:0) + Water => DG(20:3(5Z,8Z,11Z)/22:0/0:0) + Phosphate
PA(20:3(5Z,8Z,11Z)/22:1(13Z)) + Water => DG(20:3(5Z,8Z,11Z)/22:1(13Z)/0:0) + Phosphate
PA(20:3(5Z,8Z,11Z)/22:2(13Z,16Z)) + Water => DG(20:3(5Z,8Z,11Z)/22:2(13Z,16Z)/0:0) + Phosphate
PA(20:3(5Z,8Z,11Z)/22:4(7Z,10Z,13Z,16Z)) + Water => DG(20:3(5Z,8Z,11Z)/22:4(7Z,10Z,13Z,16Z)/0:0) + Phosphate
PA(20:3(5Z,8Z,11Z)/22:5(4Z,7Z,10Z,13Z,16Z)) + Water => DG(20:3(5Z,8Z,11Z)/22:5(4Z,7Z,10Z,13Z,16Z)/0:0) + Phosphate
PA(20:3(5Z,8Z,11Z)/22:5(7Z,10Z,13Z,16Z,19Z)) + Water => DG(20:3(5Z,8Z,11Z)/22:5(7Z,10Z,13Z,16Z,19Z)/0:0) + Phosphate
PA(20:3(5Z,8Z,11Z)/22:6(4Z,7Z,10Z,13Z,16Z,19Z)) + Water => DG(20:3(5Z,8Z,11Z)/22:6(4Z,7Z,10Z,13Z,16Z,19Z)/0:0) + Phosphate
PA(20:3(5Z,8Z,11Z)/24:0) + Water => DG(20:3(5Z,8Z,11Z)/24:0/0:0) + Phosphate
PA(20:3(5Z,8Z,11Z)/24:1(15Z)) + Water => DG(20:3(5Z,8Z,11Z)/24:1(15Z)/0:0) + Phosphate
PA(20:3(8Z,11Z,14Z)/20:3(8Z,11Z,14Z)) + Water => DG(20:3(8Z,11Z,14Z)/20:3(8Z,11Z,14Z)/0:0) + Phosphate
PA(20:3(8Z,11Z,14Z)/20:4(5Z,8Z,11Z,14Z)) + Water => DG(20:3(8Z,11Z,14Z)/20:4(5Z,8Z,11Z,14Z)/0:0) + Phosphate
PA(20:3(8Z,11Z,14Z)/20:4(8Z,11Z,14Z,17Z)) + Water => DG(20:3(8Z,11Z,14Z)/20:4(8Z,11Z,14Z,17Z)/0:0) + Phosphate
PA(20:3(8Z,11Z,14Z)/20:5(5Z,8Z,11Z,14Z,17Z)) + Water => DG(20:3(8Z,11Z,14Z)/20:5(5Z,8Z,11Z,14Z,17Z)/0:0) + Phosphate
PA(20:3(8Z,11Z,14Z)/22:0) + Water => DG(20:3(8Z,11Z,14Z)/22:0/0:0) + Phosphate
PA(20:3(8Z,11Z,14Z)/22:1(13Z)) + Water => DG(20:3(8Z,11Z,14Z)/22:1(13Z)/0:0) + Phosphate
PA(20:3(8Z,11Z,14Z)/22:2(13Z,16Z)) + Water => DG(20:3(8Z,11Z,14Z)/22:2(13Z,16Z)/0:0) + Phosphate
PA(20:3(8Z,11Z,14Z)/22:4(7Z,10Z,13Z,16Z)) + Water => DG(20:3(8Z,11Z,14Z)/22:4(7Z,10Z,13Z,16Z)/0:0) + Phosphate
PA(20:3(8Z,11Z,14Z)/22:5(4Z,7Z,10Z,13Z,16Z)) + Water => DG(20:3(8Z,11Z,14Z)/22:5(4Z,7Z,10Z,13Z,16Z)/0:0) + Phosphate
PA(20:3(8Z,11Z,14Z)/22:5(7Z,10Z,13Z,16Z,19Z)) + Water => DG(20:3(8Z,11Z,14Z)/22:5(7Z,10Z,13Z,16Z,19Z)/0:0) + Phosphate
PA(20:3(8Z,11Z,14Z)/22:6(4Z,7Z,10Z,13Z,16Z,19Z)) + Water => DG(20:3(8Z,11Z,14Z)/22:6(4Z,7Z,10Z,13Z,16Z,19Z)/0:0) + Phosphate
PA(20:3(8Z,11Z,14Z)/24:0) + Water => DG(20:3(8Z,11Z,14Z)/24:0/0:0) + Phosphate
PA(20:3(8Z,11Z,14Z)/24:1(15Z)) + Water => DG(20:3(8Z,11Z,14Z)/24:1(15Z)/0:0) + Phosphate
PA(20:4(5Z,8Z,11Z,14Z)/20:4(5Z,8Z,11Z,14Z)) + Water => DG(20:4(5Z,8Z,11Z,14Z)/20:4(5Z,8Z,11Z,14Z)/0:0) + Phosphate
PA(20:4(5Z,8Z,11Z,14Z)/20:4(8Z,11Z,14Z,17Z)) + Water => DG(20:4(5Z,8Z,11Z,14Z)/20:4(8Z,11Z,14Z,17Z)/0:0) + Phosphate
PA(20:4(5Z,8Z,11Z,14Z)/20:5(5Z,8Z,11Z,14Z,17Z)) + Water => DG(20:4(5Z,8Z,11Z,14Z)/20:5(5Z,8Z,11Z,14Z,17Z)/0:0) + Phosphate
PA(20:4(5Z,8Z,11Z,14Z)/22:0) + Water => DG(20:4(5Z,8Z,11Z,14Z)/22:0/0:0) + Phosphate
PA(20:4(5Z,8Z,11Z,14Z)/22:1(13Z)) + Water => DG(20:4(5Z,8Z,11Z,14Z)/22:1(13Z)/0:0) + Phosphate
PA(20:4(5Z,8Z,11Z,14Z)/22:2(13Z,16Z)) + Water => DG(20:4(5Z,8Z,11Z,14Z)/22:2(13Z,16Z)/0:0) + Phosphate
PA(20:4(5Z,8Z,11Z,14Z)/22:4(7Z,10Z,13Z,16Z)) + Water => DG(20:4(5Z,8Z,11Z,14Z)/22:4(7Z,10Z,13Z,16Z)/0:0) + Phosphate
PA(20:4(5Z,8Z,11Z,14Z)/22:5(4Z,7Z,10Z,13Z,16Z)) + Water => DG(20:4(5Z,8Z,11Z,14Z)/22:5(4Z,7Z,10Z,13Z,16Z)/0:0) + Phosphate
PA(20:4(5Z,8Z,11Z,14Z)/22:5(7Z,10Z,13Z,16Z,19Z)) + Water => DG(20:4(5Z,8Z,11Z,14Z)/22:5(7Z,10Z,13Z,16Z,19Z)/0:0) + Phosphate
PA(20:4(5Z,8Z,11Z,14Z)/22:6(4Z,7Z,10Z,13Z,16Z,19Z)) + Water => DG(20:4(5Z,8Z,11Z,14Z)/22:6(4Z,7Z,10Z,13Z,16Z,19Z)/0:0) + Phosphate
PA(20:4(5Z,8Z,11Z,14Z)/24:0) + Water => DG(20:4(5Z,8Z,11Z,14Z)/24:0/0:0) + Phosphate
PA(20:4(5Z,8Z,11Z,14Z)/24:1(15Z)) + Water => DG(20:4(5Z,8Z,11Z,14Z)/24:1(15Z)/0:0) + Phosphate
PA(20:4(8Z,11Z,14Z,17Z)/20:4(8Z,11Z,14Z,17Z)) + Water => DG(20:4(8Z,11Z,14Z,17Z)/20:4(8Z,11Z,14Z,17Z)/0:0) + Phosphate
PA(20:4(8Z,11Z,14Z,17Z)/20:5(5Z,8Z,11Z,14Z,17Z)) + Water => DG(20:4(8Z,11Z,14Z,17Z)/20:5(5Z,8Z,11Z,14Z,17Z)/0:0) + Phosphate
PA(20:4(8Z,11Z,14Z,17Z)/22:0) + Water => DG(20:4(8Z,11Z,14Z,17Z)/22:0/0:0) + Phosphate
PA(20:4(8Z,11Z,14Z,17Z)/22:1(13Z)) + Water => DG(20:4(8Z,11Z,14Z,17Z)/22:1(13Z)/0:0) + Phosphate
PA(20:4(8Z,11Z,14Z,17Z)/22:2(13Z,16Z)) + Water => DG(20:4(8Z,11Z,14Z,17Z)/22:2(13Z,16Z)/0:0) + Phosphate
PA(20:4(8Z,11Z,14Z,17Z)/22:4(7Z,10Z,13Z,16Z)) + Water => DG(20:4(8Z,11Z,14Z,17Z)/22:4(7Z,10Z,13Z,16Z)/0:0) + Phosphate
PA(20:4(8Z,11Z,14Z,17Z)/22:5(4Z,7Z,10Z,13Z,16Z)) + Water => DG(20:4(8Z,11Z,14Z,17Z)/22:5(4Z,7Z,10Z,13Z,16Z)/0:0) + Phosphate
PA(20:4(8Z,11Z,14Z,17Z)/22:5(7Z,10Z,13Z,16Z,19Z)) + Water => DG(20:4(8Z,11Z,14Z,17Z)/22:5(7Z,10Z,13Z,16Z,19Z)/0:0) + Phosphate
PA(20:4(8Z,11Z,14Z,17Z)/22:6(4Z,7Z,10Z,13Z,16Z,19Z)) + Water => DG(20:4(8Z,11Z,14Z,17Z)/22:6(4Z,7Z,10Z,13Z,16Z,19Z)/0:0) + Phosphate
PA(20:4(8Z,11Z,14Z,17Z)/24:0) + Water => DG(20:4(8Z,11Z,14Z,17Z)/24:0/0:0) + Phosphate
PA(20:4(8Z,11Z,14Z,17Z)/24:1(15Z)) + Water => DG(20:4(8Z,11Z,14Z,17Z)/24:1(15Z)/0:0) + Phosphate
PA(20:5(5Z,8Z,11Z,14Z,17Z)/20:5(5Z,8Z,11Z,14Z,17Z)) + Water => DG(20:5(5Z,8Z,11Z,14Z,17Z)/20:5(5Z,8Z,11Z,14Z,17Z)/0:0) + Phosphate
PA(20:5(5Z,8Z,11Z,14Z,17Z)/22:0) + Water => DG(20:5(5Z,8Z,11Z,14Z,17Z)/22:0/0:0) + Phosphate
PA(20:5(5Z,8Z,11Z,14Z,17Z)/22:1(13Z)) + Water => DG(20:5(5Z,8Z,11Z,14Z,17Z)/22:1(13Z)/0:0) + Phosphate
PA(20:5(5Z,8Z,11Z,14Z,17Z)/22:2(13Z,16Z)) + Water => DG(20:5(5Z,8Z,11Z,14Z,17Z)/22:2(13Z,16Z)/0:0) + Phosphate
PA(20:5(5Z,8Z,11Z,14Z,17Z)/22:4(7Z,10Z,13Z,16Z)) + Water => DG(20:5(5Z,8Z,11Z,14Z,17Z)/22:4(7Z,10Z,13Z,16Z)/0:0) + Phosphate
PA(20:5(5Z,8Z,11Z,14Z,17Z)/22:5(4Z,7Z,10Z,13Z,16Z)) + Water => DG(20:5(5Z,8Z,11Z,14Z,17Z)/22:5(4Z,7Z,10Z,13Z,16Z)/0:0) + Phosphate
PA(20:5(5Z,8Z,11Z,14Z,17Z)/22:5(7Z,10Z,13Z,16Z,19Z)) + Water => DG(20:5(5Z,8Z,11Z,14Z,17Z)/22:5(7Z,10Z,13Z,16Z,19Z)/0:0) + Phosphate
PA(20:5(5Z,8Z,11Z,14Z,17Z)/22:6(4Z,7Z,10Z,13Z,16Z,19Z)) + Water => DG(20:5(5Z,8Z,11Z,14Z,17Z)/22:6(4Z,7Z,10Z,13Z,16Z,19Z)/0:0) + Phosphate
PA(20:5(5Z,8Z,11Z,14Z,17Z)/24:0) + Water => DG(20:5(5Z,8Z,11Z,14Z,17Z)/24:0/0:0) + Phosphate
PA(20:5(5Z,8Z,11Z,14Z,17Z)/24:1(15Z)) + Water => DG(20:5(5Z,8Z,11Z,14Z,17Z)/24:1(15Z)/0:0) + Phosphate
PA(22:0/22:0) + Water => DG(22:0/22:0/0:0) + Phosphate
PA(22:0/22:1(13Z)) + Water => DG(22:0/22:1(13Z)/0:0) + Phosphate
PA(22:0/22:2(13Z,16Z)) + Water => DG(22:0/22:2(13Z,16Z)/0:0) + Phosphate
PA(22:0/22:4(7Z,10Z,13Z,16Z)) + Water => DG(22:0/22:4(7Z,10Z,13Z,16Z)/0:0) + Phosphate
PA(22:0/22:5(4Z,7Z,10Z,13Z,16Z)) + Water => DG(22:0/22:5(4Z,7Z,10Z,13Z,16Z)/0:0) + Phosphate
PA(22:0/22:5(7Z,10Z,13Z,16Z,19Z)) + Water => DG(22:0/22:5(7Z,10Z,13Z,16Z,19Z)/0:0) + Phosphate
PA(22:0/22:6(4Z,7Z,10Z,13Z,16Z,19Z)) + Water => DG(22:0/22:6(4Z,7Z,10Z,13Z,16Z,19Z)/0:0) + Phosphate
PA(22:0/24:0) + Water => DG(22:0/24:0/0:0) + Phosphate
PA(22:0/24:1(15Z)) + Water => DG(22:0/24:1(15Z)/0:0) + Phosphate
PA(22:1(13Z)/22:1(13Z)) + Water => DG(22:1(13Z)/22:1(13Z)/0:0) + Phosphate
PA(22:1(13Z)/22:2(13Z,16Z)) + Water => DG(22:1(13Z)/22:2(13Z,16Z)/0:0) + Phosphate
PA(22:1(13Z)/22:4(7Z,10Z,13Z,16Z)) + Water => DG(22:1(13Z)/22:4(7Z,10Z,13Z,16Z)/0:0) + Phosphate
PA(22:1(13Z)/22:5(4Z,7Z,10Z,13Z,16Z)) + Water => DG(22:1(13Z)/22:5(4Z,7Z,10Z,13Z,16Z)/0:0) + Phosphate
PA(22:1(13Z)/22:5(7Z,10Z,13Z,16Z,19Z)) + Water => DG(22:1(13Z)/22:5(7Z,10Z,13Z,16Z,19Z)/0:0) + Phosphate
PA(22:1(13Z)/22:6(4Z,7Z,10Z,13Z,16Z,19Z)) + Water => DG(22:1(13Z)/22:6(4Z,7Z,10Z,13Z,16Z,19Z)/0:0) + Phosphate
PA(22:1(13Z)/24:0) + Water => DG(22:1(13Z)/24:0/0:0) + Phosphate
PA(22:1(13Z)/24:1(15Z)) + Water => DG(22:1(13Z)/24:1(15Z)/0:0) + Phosphate
PA(22:2(13Z,16Z)/22:2(13Z,16Z)) + Water => DG(22:2(13Z,16Z)/22:2(13Z,16Z)/0:0) + Phosphate
PA(22:2(13Z,16Z)/22:4(7Z,10Z,13Z,16Z)) + Water => DG(22:2(13Z,16Z)/22:4(7Z,10Z,13Z,16Z)/0:0) + Phosphate
PA(22:2(13Z,16Z)/22:5(4Z,7Z,10Z,13Z,16Z)) + Water => DG(22:2(13Z,16Z)/22:5(4Z,7Z,10Z,13Z,16Z)/0:0) + Phosphate
PA(22:2(13Z,16Z)/22:5(7Z,10Z,13Z,16Z,19Z)) + Water => DG(22:2(13Z,16Z)/22:5(7Z,10Z,13Z,16Z,19Z)/0:0) + Phosphate
PA(22:2(13Z,16Z)/22:6(4Z,7Z,10Z,13Z,16Z,19Z)) + Water => DG(22:2(13Z,16Z)/22:6(4Z,7Z,10Z,13Z,16Z,19Z)/0:0) + Phosphate
PA(22:2(13Z,16Z)/24:0) + Water => DG(22:2(13Z,16Z)/24:0/0:0) + Phosphate
PA(22:2(13Z,16Z)/24:1(15Z)) + Water => DG(22:2(13Z,16Z)/24:1(15Z)/0:0) + Phosphate
PA(22:4(7Z,10Z,13Z,16Z)/22:4(7Z,10Z,13Z,16Z)) + Water => DG(22:4(7Z,10Z,13Z,16Z)/22:4(7Z,10Z,13Z,16Z)/0:0) + Phosphate
PA(22:4(7Z,10Z,13Z,16Z)/22:5(4Z,7Z,10Z,13Z,16Z)) + Water => DG(22:4(7Z,10Z,13Z,16Z)/22:5(4Z,7Z,10Z,13Z,16Z)/0:0) + Phosphate
PA(22:4(7Z,10Z,13Z,16Z)/22:5(7Z,10Z,13Z,16Z,19Z)) + Water => DG(22:4(7Z,10Z,13Z,16Z)/22:5(7Z,10Z,13Z,16Z,19Z)/0:0) + Phosphate
PA(22:4(7Z,10Z,13Z,16Z)/22:6(4Z,7Z,10Z,13Z,16Z,19Z)) + Water => DG(22:4(7Z,10Z,13Z,16Z)/22:6(4Z,7Z,10Z,13Z,16Z,19Z)/0:0) + Phosphate
PA(22:4(7Z,10Z,13Z,16Z)/24:0) + Water => DG(22:4(7Z,10Z,13Z,16Z)/24:0/0:0) + Phosphate